AGORA2 Escherichia coli KTE209, a genome-scale metabolic model of Escherichia coli KTE209: subsystems with one or two reactions

Toluene degradation
1. (3S)-3-Hydroxyacyl-CoA:NAD+ oxidoreductase
   (Hydroxymethylphenyl)succinyl-CoA + Nicotinamide adenine dinucleotide <-> Benzoylsuccinyl-CoA + proton + Nicotinamide adenine dinucleotide - reduced  (cytosol)
   Genes: A15S_RS21675 or A15S_RS13655
2. 4-Carboxymethyl-4-methylbut-2-en-1,4-olide methylmutase
   4-Methylmuconolactone <-> 3-Methylmuconolactone  (cytosol)
   Genes: WP_001304818.1

Carbon fixation pathways in prokaryotes
1. 3-Hydroxypropionyl-CoA hydro-lyase
   3-hydroxypropanoyl-CoA(4-) <-> Water + acryloyl-CoA(4-)  (cytosol)
   Genes: (A15S_RS21675 or WP_001059069.1 or A15S_RS13655) or (WP_001069461.1 or A15S_RS02055)

Glycine, serine and threonine metabolism
1. 2-Aminobut-2-enoate aminohydrolase (spontaneous)
   2-Aminobut-2-enoate + Water <-> 2-Oxobutanoate + Ammonium  (cytosol)
   Genes: A15S_RS01420

Ether lipid metabolism
1. Acyl-CoA:1-O-alk-1-enyl-glycero-3-phosphocholine 2-O-acyltransferase
   Acyl coenzyme A + 1-Alkenylglycerophosphocholine <-> Choline plasmalogen + Coenzyme A + proton  (cytosol)
   Genes: WP_001213845.1

Atrazine degradation
1. biuret amidohydrolase
   Biuret + Water <-> Allophanate + Ammonium  (cytosol)
   Genes: A15S_RS16650 or WP_000114984.1
2. Biuret amidohydrolase
   Biuret + Water + proton <-> Carbon dioxide + Ammonium + Urea  (cytosol)
   Genes: A15S_RS16650 or WP_000114984.1

Transport, extracellular
1. Benzamide diffusion extracellular to periplasm
   Benzamide [extracellular space] <-> Benzamide [periplasm]

C5-branched dibasic acid metabolism
1. (3S)-citryl-CoA oxaloacetate-lyase (acetyl-CoA-forming)
   (3S)-Citryl-CoA <-> Acetyl-CoA + proton + Oxaloacetate  (cytosol)
   Genes: WP_000478680.1 or A15S_RS05575

Oxidative phosphorylation
1. Cytochrome c peroxidase, EC 1.11.1.5
   2 Ferrocytochrome C + Hydrogen peroxide + 2 proton -> 2 Ferricytochrome c + 2 Water  (cytosol)
   Genes: WP_000784838.1
2. Inorganic Diphosphatase, EC 3.6.1.1
   Water + Diphosphate -> proton + 2 hydrogenphosphate  (cytosol)
   Genes: WP_000055072.1 or A15S_RS11335

Biosynthesis of siderophore group nonribosomal peptides
1. isochorismatase, EC 3.3.2.1
   Water + Isochorismate -> 2,3-Dihydro-2,3-dihydroxybenzoate + Pyruvate  (cytosol)
   Genes: A15S_RS07815 or (WP_000891621.1 or A15S_RS13765 or WP_001007140.1)
2. 2,3-dihydro-2,3-dihydroxybenzoate dehydrogenase, EC 1.3.1.28
   2,3-Dihydro-2,3-dihydroxybenzoate + Nicotinamide adenine dinucleotide <-> 2,3-Dihydroxybenzoate + proton + Nicotinamide adenine dinucleotide - reduced  (cytosol)
   Genes: A15S_RS07810

Nicotine degradation
1. 2,3-Dimethylmalate pyruvate-lyase
   2,3-Dimethylmalate <-> Propionate + Pyruvate  (cytosol)
   Genes: WP_000639996.1

Diterpenoid biosynthesis
1. (Gibberellin-9),2-oxoglutarate:oxygen oxidoreductase (3beta-hydroxylating)
   2-Oxoglutarate + Gibberellin A9 + O2 <-> Carbon dioxide + Gibberellin A4 + Succinate  (cytosol)
   Genes: WP_000004079.1
2. (Gibberellin-20),2-oxoglutarate:oxygen oxidoreductase (3beta-hydroxylating)
   2-Oxoglutarate + Gibberellin 20 + O2 -> Carbon dioxide + Gibberellin 1 + Succinate  (cytosol)
   Genes: WP_000004079.1

Heparan sulfate degradation
1. B-galactosidase (Lactulose)
   Water + Lactulose -> D-Fructose + D-Galactose  (cytosol)
   Genes: 1181755.3.3089_12.peg

tRNA Charging
1. glutamyl-tRNA reductase, EC 1.2.1.70
   L-Glutamyl-tRNA(Glu) + proton + Nicotinamide adenine dinucleotide phosphate - reduced -> L-Glutamate 1-semialdehyde + Nicotinamide adenine dinucleotide phosphate + tRNA (Glu)  (cytosol)
   Genes: WP_000173201.1 or A15S_RS04695
2. Glutamyl-tRNA synthetase, EC 6.1.1.17
   ATP + L-glutamate + tRNA (Glu) -> AMP + L-Glutamyl-tRNA(Glu) + Diphosphate  (cytosol)
   Genes: A15S_RS21450

Glycosphingolipid metabolism
1. Beta-Galactosidase, EC 3.2.1.23
   gibberellin A1(1-) + Water -> GA2 + D-Galactose  (cytosol)
   Genes: WP_000177874.1 or A15S_RS08790

Arachidonic acid metabolism
1. Glutathione Peroxidase, EC 1.11.1.9
   5(S)-HPETE(1-) + 2 Reduced glutathione -> 5(S)-HETE + Oxidized glutathione + Water  (cytosol)
   Genes: A15S_RS02715 or WP_001154183.1

Bile acid synthesis
1. Propanoyl Coenzyme A C-Acyltransferase cytosolic
   3a,7a-Dihydroxy-5b-24-oxocholestanoyl-CoA + Coenzyme A -> chenodeoxycholoyl coenzyme a + Propanoyl-CoA  (cytosol)
   Genes: A15S_RS08800 or WP_024189560.1
2. Alcohol Dehydrogenase Bile Acid Biosynthesis
   Nicotinamide adenine dinucleotide + 5beta-cholestane-3alpha,7alpha,26-triol <-> proton + Nicotinamide adenine dinucleotide - reduced + 3alpha,7alpha-dihydroxy-5beta-cholestan-26-al  (cytosol)
   Genes: WP_000737369.1 or A15S_RS04530 or A15S_RS08850 or A15S_RS15090 or A15S_RS03640 or A15S_RS11135 or A15S_RS13490 or A15S_RS07435 or WP_000234746.1 or WP_001528388.1

Histone phosphorylation
1. [Protein]-L-serine epimerase
   Protein serine <-> [Protein]-D-serine  (cytosol)
   Genes: A15S_RS13015 or WP_001529515.1
2. ATP:protein-L-histidine N(pi)-phosphotransferase
   ATP + Protein histidine -> ADP + proton + Protein N-pros-phosphohistidine  (cytosol)
   Genes: WP_000095707.1 or A15S_RS17455 or A15S_RS21890

Limonene and pinene degradation
1. cis-2-Methyl-5-isopropylhexa-2,5-dienal dehydrogenase
   cis-2-Methyl-5-isopropylhexa-2,5-dienal + Water + Nicotinamide adenine dinucleotide <-> cis-2-Methyl-5-isopropylhexa-2,5-dienoic acid + 2 proton + Nicotinamide adenine dinucleotide - reduced  (cytosol)
   Genes: A15S_RS15895 or WP_000799949.1 or WP_001289179.1
2. trans-2-Methyl-5-isopropylhexa-2,5-dienal dehydrogenase
   Water + Nicotinamide adenine dinucleotide + trans-2-Methyl-5-isopropylhexa-2,5-dienal <-> 2 proton + Nicotinamide adenine dinucleotide - reduced + trans-2-Methyl-5-isopropylhexa-2,5-dienoic acid  (cytosol)
   Genes: WP_000799949.1 or WP_001289179.1 or A15S_RS15895

Naphthalene degradation
1. Spore photoproduct lyase (EC 4.1.99.-)
   2-Methylnaphthalene + Fumarate -> Naphthyl-2-methyl-succinic acid  (cytosol)
   Genes: WP_001076989.1
2. Acetyl-CoA:acetoacetyl-CoA transferase, alpha subunit (EC 2.8.3.8), EC 2.8.3.-
   Naphthyl-2-methyl-succinic acid + Succinyl-CoA <-> Naphthyl-2-methyl-succinyl-CoA + Succinate  (cytosol)
   Genes: (A15S_RS12570 or A15S_RS22240 or A15S_RS02800) and (A15S_RS02800 or A15S_RS12570 or A15S_RS22235)

D-Arginine and D-ornithine metabolism
1. Ornithine racemase
   Ornithine <-> D-ornithinium(1+)  (cytosol)
   Genes: A15S_RS13655 or A15S_RS21675

Cyanoamino acid metabolism
1. (Z)-phenylacetaldehyde-oxime hydro-lyase
   (Z)-Phenylacetaldehyde oxime <-> Benzyl cyanide + Water  (cytosol)
   Genes: A15S_RS04815 or A15S_RS12555

CoA catabolism
1. (R)-Pantetheine Amidohydrolase, EC 3.5.1.92
   Water + pantetheine -> cysteaminium + (R)-Pantothenate  (cytosol)
   Genes: WP_000368521.1 or A15S_RS02565
2. ATP:Pantothenate 4-Phosphotransferase, EC 2.7.1.33
   N-[(R)-pantothenoyl]-L-cysteinate + ATP <-> N-((R)-4-Phosphopantothenoyl)-L-cysteine + ADP + proton  (cytosol)
   Genes: A15S_RS12975

Lipoate metabolism
1. RE1944, EC 2.3.1.65
   ATP + Lipoate <-> lipoyl-AMP(1-) + Diphosphate  (cytosol)
   Genes: A15S_RS10700 or A15S_RS10695

Isoquinoline alkaloid biosynthesis
1. (R)-reticuline:NADP+ oxidoreductase
   1,2-Dehydroreticulinium + Nicotinamide adenine dinucleotide phosphate - reduced <-> Nicotinamide adenine dinucleotide phosphate + (R)-Reticuline  (cytosol)
   Genes: A15S_RS15515
2. S-Adenosyl-L-methionine:unsaturated-phospholipid methyltransferase
   S-Adenosyl-L-methionine + Phospholipid olefinic fatty acid <-> S-Adenosyl-L-homocysteine + proton + Phospholipid methylene fatty acid  (cytosol)
   Genes: A15S_RS13710

Carbon fixation in photosynthetic organisms
1. Sedoheptulose 1,7-bisphosphate 1-phosphohydrolase
   Water + Sedoheptulose 1,7-bisphosphate -> hydrogenphosphate + Sedoheptulose 7-phosphate  (cytosol)
   Genes: A15S_RS23205

Selenoamino acid metabolism
1. Se-Adenosylselenohomocysteine Hydrolase, EC 3.3.1.1
   Water + Se-Adenosylselenohomocysteine -> Adenosine + Selenohomocysteine  (cytosol)
   Genes: WP_000891621.1 or WP_001007140.1 or A15S_RS13765
2. Selenophosphate Synthase, EC 2.7.9.3
   ATP + Water + Selenide -> AMP + hydrogenphosphate + Selenophosphate  (cytosol)
   Genes: A15S_RS02455 or (WP_000371928.1 or WP_001304310.1)